Inositol phosphate metabolism in Eubacterium eligens (strain ATCC 27750 / VPI C15-48)
Subsystem of Path2Models BMID000000141288, a genome-scale metabolic model of Eubacterium eligens (strain ATCC 27750 / VPI C15-48). It holds 2 reactions and 3 genes.
The model assigns no subsystems; reactions are grouped by the KEGG pathway of their KEGG reaction, so a group may be only a fragment of its pathway. Arrows are two-way because the pipeline did not curate directions.

1. D-glyceraldehyde-3-phosphate aldose-ketose-isomerase (MNXR5115_i), EC 5.3.1.1
   glycerone phosphate <=> D-glyceraldehyde 3-phosphate  (intracellular)
   Genes: tpiA [EUBELI_01188] or MetaCyc_GH1N_1188_MONOMER

2. 5-Deoxy-glucuranate isomerase (MNXR18179_i), EC 5.3.1.-, 5.3.1.n1
   5-dehydro-2-deoxy-D-gluconate <=> 5-deoxy-D-glucuronate  (intracellular)
   Genes: iolB [EUBELI_20625]